Cholesterol metabolism in Lactococcus lactis subsp cremoris MG1363
Subsystem of AGORA2 Lactococcus lactis subsp cremoris MG1363, a genome-scale metabolic model of Lactococcus lactis subsp cremoris MG1363, version 2.01. It holds 5 reactions and 5 genes.
Reactions are grouped by the subsystem they have in other AGORA2 strains.

1. Dimethylallyltranstransferase, EC 2.5.1.1
   Dimethylallyl diphosphate + Isopentenyl diphosphate => Geranyl diphosphate + Diphosphate  (cytoplasm)
   Genes: unknown gene and LLMG_RS08500 and unknown genes
   Rhea 22411; KEGG R01658; MetaNetX MNXR97512

2. Geranyltranstransferase, EC 2.5.1.10
   Geranyl diphosphate + Isopentenyl diphosphate => Farnesyl diphosphate + Diphosphate  (cytoplasm)
   Genes: unknown genes and LLMG_RS08500 and unknown gene
   Rhea 19364; KEGG R02003; MetaNetX MNXR99634

3. Farnesyltranstransferase, EC 2.5.1.29
   Farnesyl diphosphate + Isopentenyl diphosphate => 2-trans,6-trans,10-trans-geranylgeranyl diphosphate(3-) + Diphosphate  (cytoplasm)
   Genes: LLMG_RS05635 or LLMG_RS01035 or LLMG_RS05640
   MetaNetX MNXR55435

4. Farnesyltranstransferase (Trans, Trans, Cis-Geranylgeranyl Diphosphate-Generating), EC 2.5.1.-
   Farnesyl diphosphate + Isopentenyl diphosphate => Diphosphate + trans,trans,cis-Geranylgeranyl diphosphate  (cytoplasm)
   Genes: LLMG_RS12110
   MetaNetX MNXR99666

5. (R)-Mevalonate:NADP+ Oxidoreductase (Coa Acylating), EC 1.1.1.34
   CoA + (R)-mevalonate + 2 NADP+ <=> 2 H+ + Hydroxymethylglutaryl-CoA + 2 NADPH  (cytoplasm)
   MetaNetX MNXR2981